O-glycan degradation in Campylobacter jejuni subsp jejuni LMG 9081
Subsystem of AGORA2 Campylobacter jejuni subsp jejuni LMG 9081, a genome-scale metabolic model of Campylobacter jejuni subsp jejuni LMG 9081, version 2.01. It holds 4 reactions and 1 gene.

- CMP-N-acetyl-beta-neuraminate(2-) + ganglioside GM1 <=> CMP + GD1b + proton in the cytosol. GD1b synthase, encoded by CJE139_RS01285.
- N-Acetyl-D-galactosaminyl-1,4-beta-N-acetylneuraminyl-2,3-alpha-D- galactosyl-1,4-beta-D-glucosylceramide + CMP-N-acetyl-beta-neuraminate(2-) <=> CMP + GD2 + proton in the cytosol. GD2 synthase, encoded by CJE139_RS01285.
- CMP-N-acetyl-beta-neuraminate(2-) + GT1a <=> CMP + GQ1 + proton in the cytosol. GQ1 synthase, encoded by CJE139_RS01285.
- CMP-N-acetyl-beta-neuraminate(2-) + N-acetylneuraminosyl-D-galactosyl-N-acetyl-D-galactosaminyl-(N-acetylneuraminosyl)-D-galactosyl-D-glucosylceramide dianion <=> CMP + GT1b + proton in the cytosol. GT1b synthase, encoded by CJE139_RS01285.